One subsystem of AGORA2 Enterococcus faecalis T12, a genome-scale metabolic model of Enterococcus faecalis T12, version 2.01: 6 reactions and 7 genes.

1. Alkaline Phosphatase (Fostamatinib)
   O2 + R788 (Fostamatinib) => CO2 + H+ + phosphate + R406  (cytosol)
   Genes: 1169287.3.2554.peg

2. Chloramphenicol Microbiota nitroreduction
   Chloramphenicol + H+ + NADPH <=> H2O + NADP+ + Nitrosochloramphenicol  (cytosol)
   Genes: 1169287.3.352.peg

3. Clonazepam Microbiota nitroreduction
   Clonazepam + 3 H+ + 3 NADPH <=> 7-Aminoclonazepam + 2 H2O + 3 NADP+  (cytosol)
   Genes: 1169287.3.352.peg

4. Cytidine Deaminase (Gemcitabine)
   Gemcitabine + H2O + H+ => 2,2-Difluorodeoxyuridine + Ammonium  (cytosol)
   Genes: 1169287.3.190.peg

5. Cytosine Deaminase (5-Fluorocytosine)
   5-Fluorocytosine + H2O + H+ => 5-Fluorouracil + Ammonium  (cytosol)
   Genes: 1169287.3.329.peg or 1169287.3.339.peg or 1169287.3.988.peg or 1169287.3.989.peg

6. Nitrazepam Microbiota nitroreduction
   3 H+ + 3 NADPH + Nitrazepam, Benzalin, Neozepam <=> 7-Amino Nitrozepam + 2 H2O + 3 NADP+  (cytosol)
   Genes: 1169287.3.352.peg

Subsystem: Drug metabolism